# De Novo Triacylglycerol Biosynthesis TG(16:0/18:1(9Z)/18:1(9Z)) (SMP0073969, PW074985)

Organism: Bos taurus
Category: Metabolic
Propagated by homology from PW016802

## Reactions and transport
1. NADH + Dihydroxyacetone phosphate + Hydrogen Ion => NAD + Glycerol 3-phosphate; enzyme: Glycerol-3-phosphate dehydrogenase [NAD(+)], cytoplasmic (GPD1)
2. Palmityl-CoA + Glycerol 3-phosphate => Coenzyme A + LPA(16:0/0:0); enzyme: Dihydroxyacetone phosphate acyltransferase (GNPAT)
3. Transport: LPA(16:0/0:0) [Mitochondrial Outer Membrane] => LPA(16:0/0:0) [Endoplasmic Reticulum Membrane]
4. Oleoyl-CoA + LPA(16:0/0:0) => Coenzyme A + PA(16:0/18:1(9Z)); enzyme: 1-acyl-sn-glycerol-3-phosphate acyltransferase alpha (AGPAT1)
5. PA(16:0/18:1(9Z)) + Water => DG(16:0/18:1(9Z)/0:0) + Phosphate; enzyme: Lipin 1 (LPIN1)
6. DG(16:0/18:1(9Z)/0:0) + Oleoyl-CoA => Coenzyme A + TG(16:0/18:1(9Z)/18:1(9Z))[iso3]; enzyme: Diacylglycerol O-acyltransferase 1 (DGAT1)

## Linked pathways
Glycolysis via Dihydroxyacetone phosphate

## Proteins
Glycerol-3-phosphate dehydrogenase [NAD(+)], cytoplasmic (GPD1, Q5EA88); Dihydroxyacetone phosphate acyltransferase (GNPAT, A4IF87); Lipin 1 (LPIN1, E1BPE8); Diacylglycerol O-acyltransferase 1 (DGAT1, Q8MK44); 1-acyl-sn-glycerol-3-phosphate acyltransferase alpha (AGPAT1, Q95JH2)

## Metabolites
Coenzyme A; DG(16:0/18:1(9Z)/0:0); Dihydroxyacetone phosphate; Glycerol 3-phosphate; Hydrogen Ion; LPA(16:0/0:0); NAD; NADH; Oleoyl-CoA; PA(16:0/18:1(9Z)); Palmityl-CoA; Phosphate; TG(16:0/18:1(9Z)/18:1(9Z))[iso3]; Water

## Description
A triglyceride (TG, triacylglycerol, TAG, or triacylglyceride) is an ester derived from glycerol and three fatty acids. Triglycerides are the main constituents of body fat in humans and other animals, as well as vegetable fat. They are also present in the blood to enable the bidirectional transference of adipose fat and blood glucose from the liver, and are a major component of human skin oils (Wikipedia). De novo biosynthesis of triglycerides is also known as the phosphatidic acid pathway, and it is mainly associated with the liver and adipose tissue. All membrane-localized enzymes are coloured dark green in the image. First, dihydroxyacetone phosphate (or glycerone phosphate) from glycolysis is used by the cytosolic enzyme glycerol-3-phosphate dehydrogenase [NAD(+)] to synthesize sn-glycerol 3-phosphate. Second, the mitochondrial outer membrane enzyme glycerol-3-phosphate acyltransferase esterifies an acyl-group to the sn-1 position of sn-glycerol 3-phosphate to form 1-acyl-sn-glycerol 3-phosphate (lysophosphatidic acid or LPA). The next three steps are localized to the endoplasmic reticulum membrane. The enzyme 1-acyl-sn-glycerol-3-phosphate acyltransferase converts LPA into phosphatidic acid (1,2-diacyl-sn-glycerol 3-phosphate) by esterifying an acyl-group to the sn-2 position of the glycerol backbone. Next, magnesium-dependent phosphatidate phosphatase catalyzes the conversion of phosphatidic acid into diacylglycerol. Last, the enzyme diacylglycerol O-acyltransferase synthesizes triacylglycerol from diacylglycerol and a fatty acyl-CoA.

## References
PMID 8944226